Valine, leucine and isoleucine degradation - Wolbachia endosymbiont strain TRS of Brugia malayi
KEGG pathway wbm00280
Organism: Wolbachia endosymbiont strain TRS of Brugia malayi (Prokaryotes > Bacteria > Alphaproteobacteria > Wolbachia)
Genes are placed on KEGG's reference pathway by orthology. The organism may not use every step.
Class: Metabolism > Amino acid metabolism

## Reactions
- Enzyme N6-(dihydrolipoyl)lysine => Enzyme N6-(lipoyl)lysine. Enzyme N6-(dihydrolipoyl)lysine + NAD+ <=> Enzyme N6-(lipoyl)lysine + NADH + H+ (R07618, EC 1.8.1.4). Catalysed by dihydrolipoyl dehydrogenase: Wbm0559, Wbm0561.
- Propanoyl-CoA => (S)-Methylmalonyl-CoA. ATP + Propanoyl-CoA + HCO3- <=> ADP + Orthophosphate + (S)-Methylmalonyl-CoA (R01859, EC 6.4.1.3). Catalysed by propionyl-CoA carboxylase alpha subunit: Wbm0455; propionyl-CoA carboxylase beta subunit: Wbm0588.
